A KEGG organism pathway
Organism: Helicobacter pylori F30 (Prokaryotes > Bacteria > Campylobacterota > Helicobacter)
The steps and any description are KEGG's general ones. This genome's genes are matched to them by orthology.

## Reactions
* 2-Hydroxymuconate <=> gamma-Oxalocrotonate (R03966, EC 5.3.2.6). Catalysed by 4-oxalocrotonate tautomerase: HPF30_0417.
* Acetoacetyl-CoA => Acetyl-CoA. 2 Acetyl-CoA <=> CoA + Acetoacetyl-CoA (R00238, EC 2.3.1.9). Catalysed by acetyl-CoA C-acetyltransferase: thl (HPF30_0642).

This pathway is Benzoate degradation - Helicobacter pylori F30.
KEGG pathway hpf00362
Class: Metabolism > Xenobiotics biodegradation and metabolism
